Biosynthesis of secondary metabolites - Rossellomorea aquimaris (part 1 of 3)
KEGG pathway raz01110
Organism: Rossellomorea aquimaris (Prokaryotes > Bacteria > Bacilli > Rossellomorea)
Genes are placed on KEGG's reference pathway by orthology. The organism may not use every step.
Class: Pathway map

Valine/isoleucine biosynthesis, pyruvate => valine / 2-oxobutanoate => isoleucine (module M00019, complete in this genome):
1) Pyruvate <=> (S)-2-Acetolactate. (S)-2-Acetolactate + CO2 <=> 2 Pyruvate (R00226, EC 2.2.1.6). Catalysed by acetolactate synthase I/II/III large subunit: ilvB (U9J35_02395); acetolactate synthase I/III small subunit: ilvN (U9J35_02400).
2) (S)-2-Acetolactate <=> 3-Hydroxy-3-methyl-2-oxobutanoic acid (R05071, EC 1.1.1.86). Catalysed by ketol-acid reductoisomerase: ilvC (U9J35_02405).
3) 3-Hydroxy-3-methyl-2-oxobutanoic acid <=> (R)-2,3-Dihydroxy-3-methylbutanoate. (R)-2,3-Dihydroxy-3-methylbutanoate + NADP+ <=> 3-Hydroxy-3-methyl-2-oxobutanoic acid + NADPH + H+ (R04440, EC 1.1.1.86). Catalysed by ketol-acid reductoisomerase: ilvC.
  Alternative to steps 2-3: (S)-2-Acetolactate => (R)-2,3-Dihydroxy-3-methylbutanoate. (R)-2,3-Dihydroxy-3-methylbutanoate + NADP+ <=> (S)-2-Acetolactate + NADPH + H+ (R04439, EC 1.1.1.86). Catalysed by ketol-acid reductoisomerase: ilvC.
4) (R)-2,3-Dihydroxy-3-methylbutanoate <=> 3-Methyl-2-oxobutanoic acid. (R)-2,3-Dihydroxy-3-methylbutanoate <=> 3-Methyl-2-oxobutanoic acid + H2O (R04441, EC 4.2.1.9). Catalysed by dihydroxy-acid dehydratase: ilvD (U9J35_02390).
5) 3-Methyl-2-oxobutanoic acid <=> L-Valine. L-Valine + 2-Oxoglutarate <=> 3-Methyl-2-oxobutanoic acid + L-Glutamate (R01214, EC 2.6.1.42). Catalysed by branched-chain amino acid aminotransferase: ilvE (U9J35_02385).
6) New starting compound: 2-Oxobutanoate <=> (S)-2-Aceto-2-hydroxybutanoate. Pyruvate + 2-Oxobutanoate <=> (S)-2-Aceto-2-hydroxybutanoate + CO2 (R08648, EC 2.2.1.6). Catalysed by acetolactate synthase I/II/III large subunit: ilvB; acetolactate synthase I/III small subunit: ilvN.
7) (S)-2-Aceto-2-hydroxybutanoate <=> (R)-3-Hydroxy-3-methyl-2-oxopentanoate (R05069, EC 1.1.1.86). Catalysed by ketol-acid reductoisomerase: ilvC.
8) (R)-3-Hydroxy-3-methyl-2-oxopentanoate <=> (R)-2,3-Dihydroxy-3-methylpentanoate. (R)-2,3-Dihydroxy-3-methylpentanoate + NADP+ <=> (R)-3-Hydroxy-3-methyl-2-oxopentanoate + NADPH + H+ (R05068, EC 1.1.1.86). Catalysed by ketol-acid reductoisomerase: ilvC.
9) (R)-2,3-Dihydroxy-3-methylpentanoate <=> (S)-3-Methyl-2-oxopentanoic acid. (R)-2,3-Dihydroxy-3-methylpentanoate <=> (S)-3-Methyl-2-oxopentanoic acid + H2O (R05070, EC 4.2.1.9). Catalysed by dihydroxy-acid dehydratase: ilvD.
10) (S)-3-Methyl-2-oxopentanoic acid <=> L-Isoleucine. L-Isoleucine + 2-Oxoglutarate <=> (S)-3-Methyl-2-oxopentanoic acid + L-Glutamate (R02199, EC 2.6.1.42). Catalysed by branched-chain amino acid aminotransferase: ilvE.

Histidine biosynthesis, PRPP => histidine (module M00026, complete in this genome):
1) 5-Phospho-alpha-D-ribose 1-diphosphate <=> 1-(5-Phospho-D-ribosyl)-ATP. 1-(5-Phospho-D-ribosyl)-ATP + Diphosphate <=> ATP + 5-Phospho-alpha-D-ribose 1-diphosphate (R01071, EC 2.4.2.17). Catalysed by ATP phosphoribosyltransferase: hisG (U9J35_19810); ATP phosphoribosyltransferase regulatory subunit: U9J35_19815.
2) 1-(5-Phospho-D-ribosyl)-ATP <=> Phosphoribosyl-AMP. 1-(5-Phospho-D-ribosyl)-ATP + H2O <=> Phosphoribosyl-AMP + Diphosphate (R04035, EC 3.6.1.31). Catalysed by phosphoribosyl-AMP cyclohydrolase / phosphoribosyl-ATP pyrophosphohydrolase: hisIE (U9J35_19780).
3) Phosphoribosyl-AMP <=> 5-(5-Phospho-D-ribosylaminoformimino)-1-(5-phosphoribosyl)-imidazole-4-carboxamide. Phosphoribosyl-AMP + H2O <=> 5-(5-Phospho-D-ribosylaminoformimino)-1-(5-phosphoribosyl)-imidazole-4-carboxamide (R04037, EC 3.5.4.19). Catalysed by phosphoribosyl-AMP cyclohydrolase / phosphoribosyl-ATP pyrophosphohydrolase: hisIE.
4) 5-(5-Phospho-D-ribosylaminoformimino)-1-(5-phosphoribosyl)-imidazole-4-carboxamide <=> N-(5'-Phospho-D-1'-ribulosylformimino)-5-amino-1-(5''-phospho-D-ribosyl)-4-imidazolecarboxamide (R04640, EC 5.3.1.16). Catalysed by phosphoribosylformimino-5-aminoimidazole carboxamide ribotide isomerase: hisA (U9J35_19790).
5) N-(5'-Phospho-D-1'-ribulosylformimino)-5-amino-1-(5''-phospho-D-ribosyl)-4-imidazolecarboxamide <=> D-erythro-1-(Imidazol-4-yl)glycerol 3-phosphate. N-(5'-Phospho-D-1'-ribulosylformimino)-5-amino-1-(5''-phospho-D-ribosyl)-4-imidazolecarboxamide + L-Glutamine <=> D-erythro-1-(Imidazol-4-yl)glycerol 3-phosphate + 1-(5'-Phosphoribosyl)-5-amino-4-imidazolecarboxamide + L-Glutamate (R04558, EC 4.3.2.10). Catalysed by imidazole glycerol-phosphate synthase subunit HisF: hisF (U9J35_19785); imidazole glycerol-phosphate synthase subunit HisH: hisH (U9J35_19795).
6) D-erythro-1-(Imidazol-4-yl)glycerol 3-phosphate <=> 3-(Imidazol-4-yl)-2-oxopropyl phosphate. D-erythro-1-(Imidazol-4-yl)glycerol 3-phosphate <=> 3-(Imidazol-4-yl)-2-oxopropyl phosphate + H2O (R03457, EC 4.2.1.19). Catalysed by imidazoleglycerol-phosphate dehydratase: hisB (U9J35_19800).
7) 3-(Imidazol-4-yl)-2-oxopropyl phosphate <=> L-Histidinol phosphate. L-Histidinol phosphate + 2-Oxoglutarate <=> 3-(Imidazol-4-yl)-2-oxopropyl phosphate + L-Glutamate (R03243, EC 2.6.1.9). Catalysed by histidinol-phosphate aminotransferase: hisC (U9J35_02365), hisC (U9J35_14190).
8) L-Histidinol phosphate <=> L-Histidinol. L-Histidinol phosphate + H2O <=> L-Histidinol + Orthophosphate (R03013, EC 3.1.3.15). Catalysed by histidinol-phosphatase (PHP family): hisJ (U9J35_17740).
9) L-Histidinol <=> L-Histidinal. L-Histidinol + NAD+ <=> L-Histidinal + NADH + H+ (R03012, EC 1.1.1.23). Catalysed by histidinol dehydrogenase: hisD (U9J35_19805).
10) L-Histidinal <=> L-Histidine. L-Histidinal + H2O + NAD+ <=> L-Histidine + NADH + H+ (R01163, EC 1.1.1.23). Catalysed by histidinol dehydrogenase: hisD.

Riboflavin biosynthesis, plants and bacteria, GTP => riboflavin/FMN/FAD (module M00125, complete in this genome):
1) GTP <=> 2,5-Diamino-6-(5-phospho-D-ribosylamino)pyrimidin-4(3H)-one. GTP + 4 H2O <=> Formate + 2,5-Diamino-6-(5-phospho-D-ribosylamino)pyrimidin-4(3H)-one + 2 Orthophosphate (R00425, EC 3.5.4.25). Catalysed by 3,4-dihydroxy 2-butanone 4-phosphate synthase / GTP cyclohydrolase II: U9J35_13370.
2) 2,5-Diamino-6-(5-phospho-D-ribosylamino)pyrimidin-4(3H)-one <=> 5-Amino-6-(5'-phosphoribosylamino)uracil. 2,5-Diamino-6-(5-phospho-D-ribosylamino)pyrimidin-4(3H)-one + H2O <=> 5-Amino-6-(5'-phosphoribosylamino)uracil + Ammonia (R03459, EC 3.5.4.26). Catalysed by diaminohydroxyphosphoribosylaminopyrimidine deaminase / 5-amino-6-(5-phosphoribosylamino)uracil reductase: ribD (U9J35_13380).
3) 5-Amino-6-(5'-phosphoribosylamino)uracil <=> 5-Amino-6-(5'-phospho-D-ribitylamino)uracil. 5-Amino-6-(5'-phospho-D-ribitylamino)uracil + NADP+ <=> 5-Amino-6-(5'-phosphoribosylamino)uracil + NADPH + H+ (R03458, EC 1.1.1.193). Catalysed by diaminohydroxyphosphoribosylaminopyrimidine deaminase / 5-amino-6-(5-phosphoribosylamino)uracil reductase: ribD.
4) 5-Amino-6-(5'-phospho-D-ribitylamino)uracil <=> 5-Amino-6-(1-D-ribitylamino)uracil. 5-Amino-6-(5'-phospho-D-ribitylamino)uracil + H2O <=> 5-Amino-6-(1-D-ribitylamino)uracil + Orthophosphate (R07280, EC 3.1.3.104). Catalysed by 5-amino-6-(5-phospho-D-ribitylamino)uracil phosphatase: U9J35_08085.
5) New starting compound: D-Ribulose 5-phosphate <=> L-3,4-Dihydroxybutan-2-one 4-phosphate. D-Ribulose 5-phosphate <=> L-3,4-Dihydroxybutan-2-one 4-phosphate + Formate (R07281, EC 4.1.99.12). Catalysed by 3,4-dihydroxy 2-butanone 4-phosphate synthase / GTP cyclohydrolase II: U9J35_13370.
6) 5-Amino-6-(1-D-ribitylamino)uracil + L-3,4-Dihydroxybutan-2-one 4-phosphate <=> 6,7-Dimethyl-8-(D-ribityl)lumazine. 5-Amino-6-(1-D-ribitylamino)uracil + L-3,4-Dihydroxybutan-2-one 4-phosphate <=> 6,7-Dimethyl-8-(D-ribityl)lumazine + 2 H2O + Orthophosphate (R04457, EC 2.5.1.78). Catalysed by 6,7-dimethyl-8-ribityllumazine synthase: ribE (U9J35_13365).
7) 6,7-Dimethyl-8-(D-ribityl)lumazine <=> Riboflavin. 2 6,7-Dimethyl-8-(D-ribityl)lumazine <=> Riboflavin + 5-Amino-6-(1-D-ribitylamino)uracil (R00066, EC 2.5.1.9). Catalysed by riboflavin synthase: ribE (U9J35_13375).
8) Riboflavin <=> FMN. ATP + Riboflavin <=> ADP + FMN (R00549, EC 2.7.1.26). Catalysed by riboflavin kinase / FMN adenylyltransferase: ribF (U9J35_10105).
9) FMN <=> FAD. ATP + FMN <=> Diphosphate + FAD (R00161, EC 2.7.7.2). Catalysed by riboflavin kinase / FMN adenylyltransferase: ribF.

Menaquinone biosynthesis, chorismate (+ polyprenyl-PP) => menaquinol (module M00116, complete in this genome):
1) Chorismate <=> Isochorismate (R01717, EC 5.4.4.2). Catalysed by menaquinone-specific isochorismate synthase: U9J35_18285.
2) Isochorismate <=> 2-Succinyl-5-enolpyruvyl-6-hydroxy-3-cyclohexene-1-carboxylate. Isochorismate + 2-Oxoglutarate <=> 2-Succinyl-5-enolpyruvyl-6-hydroxy-3-cyclohexene-1-carboxylate + CO2 (R08165, EC 2.2.1.9). Catalysed by 2-succinyl-5-enolpyruvyl-6-hydroxy-3-cyclohexene-1-carboxylate synthase: menD (U9J35_18280).
3) 2-Succinyl-5-enolpyruvyl-6-hydroxy-3-cyclohexene-1-carboxylate <=> (1R,6R)-6-Hydroxy-2-succinylcyclohexa-2,4-diene-1-carboxylate. 2-Succinyl-5-enolpyruvyl-6-hydroxy-3-cyclohexene-1-carboxylate <=> (1R,6R)-6-Hydroxy-2-succinylcyclohexa-2,4-diene-1-carboxylate + Pyruvate (R08166, EC 4.2.99.20). Catalysed by 2-succinyl-6-hydroxy-2,4-cyclohexadiene-1-carboxylate synthase: menH (U9J35_18275).
4) (1R,6R)-6-Hydroxy-2-succinylcyclohexa-2,4-diene-1-carboxylate <=> 2-Succinylbenzoate. 2-Succinylbenzoate + H2O <=> (1R,6R)-6-Hydroxy-2-succinylcyclohexa-2,4-diene-1-carboxylate (R04031, EC 4.2.1.113). Catalysed by o-succinylbenzoate synthase: menC (U9J35_12220), menC (U9J35_18260).
5) 2-Succinylbenzoate <=> 2-Succinylbenzoyl-CoA. ATP + 2-Succinylbenzoate + CoA <=> AMP + Diphosphate + 2-Succinylbenzoyl-CoA (R04030, EC 6.2.1.26). Catalysed by o-succinylbenzoate---CoA ligase: U9J35_18265.
6) 2-Succinylbenzoyl-CoA <=> 1,4-Dihydroxy-2-naphthoyl-CoA. 2-Succinylbenzoyl-CoA <=> 1,4-Dihydroxy-2-naphthoyl-CoA + H2O (R07263, EC 4.1.3.36). Catalysed by naphthoate synthase: menB (U9J35_18270).
7) 1,4-Dihydroxy-2-naphthoyl-CoA <=> 1,4-Dihydroxy-2-naphthoate. 1,4-Dihydroxy-2-naphthoyl-CoA + H2O <=> 1,4-Dihydroxy-2-naphthoate + CoA (R07262, EC 3.1.2.28). Catalysed by 1,4-dihydroxy-2-naphthoyl-CoA hydrolase: U9J35_18825.
8) 1,4-Dihydroxy-2-naphthoate + all-trans-Polyprenyl diphosphate <=> Demethylmenaquinol. all-trans-Polyprenyl diphosphate + 1,4-Dihydroxy-2-naphthoate <=> Demethylmenaquinol + Diphosphate + CO2 (R10757, EC 2.5.1.74). Catalysed by 1,4-dihydroxy-2-naphthoate polyprenyltransferase: U9J35_18290.
9) Demethylmenaquinol <=> Menaquinol. Demethylmenaquinol + S-Adenosyl-L-methionine <=> Menaquinol + S-Adenosyl-L-homocysteine (R09736, EC 2.1.1.163). Catalysed by demethylmenaquinone methyltransferase / 2-methoxy-6-polyprenyl-1,4-benzoquinol methylase: U9J35_14225.

C5 isoprenoid biosynthesis, non-mevalonate pathway (module M00096, complete in this genome):
1) D-Glyceraldehyde 3-phosphate + Pyruvate <=> 1-Deoxy-D-xylulose 5-phosphate. Pyruvate + D-Glyceraldehyde 3-phosphate <=> 1-Deoxy-D-xylulose 5-phosphate + CO2 (R05636, EC 2.2.1.7). Catalysed by 1-deoxy-D-xylulose-5-phosphate synthase: dxs (U9J35_14940).
2) 1-Deoxy-D-xylulose 5-phosphate <=> 2-C-Methyl-D-erythritol 4-phosphate. 2-C-Methyl-D-erythritol 4-phosphate + NADP+ <=> 1-Deoxy-D-xylulose 5-phosphate + NADPH + H+ (R05688, EC 1.1.1.267). Catalysed by 1-deoxy-D-xylulose-5-phosphate reductoisomerase: dxr (U9J35_10045).
3) 2-C-Methyl-D-erythritol 4-phosphate <=> 4-(Cytidine 5'-diphospho)-2-C-methyl-D-erythritol. 2-C-Methyl-D-erythritol 4-phosphate + CTP <=> 4-(Cytidine 5'-diphospho)-2-C-methyl-D-erythritol + Diphosphate (R05633, EC 2.7.7.60). Catalysed by 2-C-methyl-D-erythritol 4-phosphate cytidylyltransferase: ispD (U9J35_00610).
4) 4-(Cytidine 5'-diphospho)-2-C-methyl-D-erythritol <=> 2-Phospho-4-(cytidine 5'-diphospho)-2-C-methyl-D-erythritol. 4-(Cytidine 5'-diphospho)-2-C-methyl-D-erythritol + ATP <=> 2-Phospho-4-(cytidine 5'-diphospho)-2-C-methyl-D-erythritol + ADP (R05634, EC 2.7.1.148). Catalysed by 4-diphosphocytidyl-2-C-methyl-D-erythritol kinase: ispE (U9J35_00305).
5) 2-Phospho-4-(cytidine 5'-diphospho)-2-C-methyl-D-erythritol <=> 2-C-Methyl-D-erythritol 2,4-cyclodiphosphate. 2-Phospho-4-(cytidine 5'-diphospho)-2-C-methyl-D-erythritol <=> 2-C-Methyl-D-erythritol 2,4-cyclodiphosphate + CMP (R05637, EC 4.6.1.12). Catalysed by 2-C-methyl-D-erythritol 2,4-cyclodiphosphate synthase: ispF (U9J35_00615).
6) 2-C-Methyl-D-erythritol 2,4-cyclodiphosphate <=> 1-Hydroxy-2-methyl-2-butenyl 4-diphosphate. 2-C-Methyl-D-erythritol 2,4-cyclodiphosphate + 2 Reduced ferredoxin <=> 1-Hydroxy-2-methyl-2-butenyl 4-diphosphate + H2O + 2 Oxidized ferredoxin (R08689, EC 1.17.7.1). Catalysed by (E)-4-hydroxy-3-methylbut-2-enyl-diphosphate synthase: ispG (U9J35_15350). Alternatively: 1-Hydroxy-2-methyl-2-butenyl 4-diphosphate + H2O + Oxidized flavodoxin <=> 2-C-Methyl-D-erythritol 2,4-cyclodiphosphate + Reduced flavodoxin (R10859, EC 1.17.7.3). Catalysed by (E)-4-hydroxy-3-methylbut-2-enyl-diphosphate synthase: ispG.
7) 1-Hydroxy-2-methyl-2-butenyl 4-diphosphate <=> Isopentenyl diphosphate. 1-Hydroxy-2-methyl-2-butenyl 4-diphosphate + 2 Reduced ferredoxin + 2 H+ <=> Isopentenyl diphosphate + 2 Oxidized ferredoxin + H2O (R05884, EC 1.17.7.4). Catalysed by 4-hydroxy-3-methylbut-2-en-1-yl diphosphate reductase: U9J35_15410.
8) Isopentenyl diphosphate <=> Dimethylallyl diphosphate (R01123, EC 5.3.3.2). Catalysed by isopentenyl-diphosphate Delta-isomerase: fni (U9J35_14295).

Siroheme biosynthesis, glutamyl-tRNA => siroheme (module M00846, complete in this genome):
1) L-Glutamyl-tRNA(Glu) <=> (S)-4-Amino-5-oxopentanoate. L-Glutamyl-tRNA(Glu) + NADPH + H+ <=> (S)-4-Amino-5-oxopentanoate + tRNA(Glu) + NADP+ (R04109, EC 1.2.1.70). Catalysed by glutamyl-tRNA reductase: hemA (U9J35_16295).
2) (S)-4-Amino-5-oxopentanoate <=> 5-Aminolevulinate. 5-Aminolevulinate <=> (S)-4-Amino-5-oxopentanoate (R02272, EC 5.4.3.8). Catalysed by glutamate-1-semialdehyde 2,1-aminomutase: U9J35_06775, hemL (U9J35_16270).
3) 5-Aminolevulinate <=> Porphobilinogen. 2 5-Aminolevulinate <=> Porphobilinogen + 2 H2O (R00036, EC 4.2.1.24). Catalysed by porphobilinogen synthase: hemB (U9J35_16275).
4) Porphobilinogen <=> Hydroxymethylbilane. 4 Porphobilinogen + H2O <=> Hydroxymethylbilane + 4 Ammonia (R00084, EC 2.5.1.61). Catalysed by hydroxymethylbilane synthase: hemC (U9J35_16285).
5) Hydroxymethylbilane <=> Uroporphyrinogen III. Hydroxymethylbilane <=> Uroporphyrinogen III + H2O (R03165, EC 4.2.1.75). Catalysed by uroporphyrinogen-III synthase: U9J35_16280.
6) Uroporphyrinogen III <=> Precorrin 2. 2 S-Adenosyl-L-methionine + Uroporphyrinogen III <=> 2 S-Adenosyl-L-homocysteine + Precorrin 2 (R03194, EC 2.1.1.107). Catalysed by uroporphyrin-III C-methyltransferase: cobA (U9J35_12280).
7) Precorrin 2 <=> Sirohydrochlorin. Precorrin 2 + NAD+ <=> Sirohydrochlorin + NADH + H+ (R03947, EC 1.3.1.76). Catalysed by precorrin-2 dehydrogenase: U9J35_12270.
8) Sirohydrochlorin <=> Siroheme. Siroheme + 2 H+ <=> Fe2+ + Sirohydrochlorin (R02864, EC 4.99.1.4). Catalysed by sirohydrochlorin ferrochelatase: U9J35_12275.

Shikimate pathway, phosphoenolpyruvate + erythrose-4P => chorismate (module M00022, complete in this genome):
1) Phosphoenolpyruvate + D-Erythrose 4-phosphate <=> 2-Dehydro-3-deoxy-D-arabino-heptonate 7-phosphate. Phosphoenolpyruvate + D-Erythrose 4-phosphate + H2O <=> 2-Dehydro-3-deoxy-D-arabino-heptonate 7-phosphate + Orthophosphate (R01826, EC 2.5.1.54). Catalysed by 3-deoxy-7-phosphoheptulonate synthase / chorismate mutase: U9J35_17825.
2) 2-Dehydro-3-deoxy-D-arabino-heptonate 7-phosphate <=> 3-Dehydroquinate. 2-Dehydro-3-deoxy-D-arabino-heptonate 7-phosphate <=> 3-Dehydroquinate + Orthophosphate (R03083, EC 4.2.3.4). Catalysed by 3-dehydroquinate synthase: aroB (U9J35_14200).
3) 3-Dehydroquinate <=> 3-Dehydroshikimate. 3-Dehydroquinate <=> 3-Dehydroshikimate + H2O (R03084, EC 4.2.1.10). Catalysed by 3-dehydroquinate dehydratase II: aroQ (U9J35_15040).
4) 3-Dehydroshikimate <=> Shikimate. Shikimate + NADP+ <=> 3-Dehydroshikimate + NADPH + H+ (R02413, EC 1.1.1.25). Catalysed by shikimate dehydrogenase: aroE (U9J35_15680).
5) Shikimate <=> Shikimate 3-phosphate. ATP + Shikimate <=> ADP + Shikimate 3-phosphate (R02412, EC 2.7.1.71). Catalysed by shikimate kinase: U9J35_15110.
6) Shikimate 3-phosphate <=> 5-O-(1-Carboxyvinyl)-3-phosphoshikimate. Phosphoenolpyruvate + Shikimate 3-phosphate <=> Orthophosphate + 5-O-(1-Carboxyvinyl)-3-phosphoshikimate (R03460, EC 2.5.1.19). Catalysed by 3-phosphoshikimate 1-carboxyvinyltransferase: aroA (U9J35_14180).
7) 5-O-(1-Carboxyvinyl)-3-phosphoshikimate <=> Chorismate. 5-O-(1-Carboxyvinyl)-3-phosphoshikimate <=> Chorismate + Orthophosphate (R01714, EC 4.2.3.5). Catalysed by chorismate synthase: aroC (U9J35_14205).

Tryptophan biosynthesis, chorismate => tryptophan (module M00023, complete in this genome):
1) Chorismate <=> Anthranilate. Chorismate + Ammonia <=> Anthranilate + Pyruvate + H2O (R00985, EC 4.1.3.27). Catalysed by anthranilate synthase component I: trpE (U9J35_13300); anthranilate synthase component II: U9J35_13295. Alternatively: Chorismate + L-Glutamine <=> Anthranilate + Pyruvate + L-Glutamate (R00986, EC 4.1.3.27). Catalysed by anthranilate synthase component I: trpE; anthranilate synthase component II: U9J35_13295.
2) Anthranilate <=> N-(5-Phospho-D-ribosyl)anthranilate. N-(5-Phospho-D-ribosyl)anthranilate + Diphosphate <=> Anthranilate + 5-Phospho-alpha-D-ribose 1-diphosphate (R01073, EC 2.4.2.18). Catalysed by anthranilate phosphoribosyltransferase: trpD (U9J35_13290).
3) N-(5-Phospho-D-ribosyl)anthranilate <=> 1-(2-Carboxyphenylamino)-1-deoxy-D-ribulose 5-phosphate (R03509, EC 5.3.1.24). Catalysed by phosphoribosylanthranilate isomerase: U9J35_13280.
4) 1-(2-Carboxyphenylamino)-1-deoxy-D-ribulose 5-phosphate <=> Indoleglycerol phosphate. 1-(2-Carboxyphenylamino)-1-deoxy-D-ribulose 5-phosphate <=> Indoleglycerol phosphate + CO2 + H2O (R03508, EC 4.1.1.48). Catalysed by indole-3-glycerol phosphate synthase: trpC (U9J35_13285).
5) Indoleglycerol phosphate <=> L-Tryptophan. L-Serine + Indoleglycerol phosphate <=> L-Tryptophan + D-Glyceraldehyde 3-phosphate + H2O (R02722, EC 4.2.1.20). Catalysed by tryptophan synthase alpha chain: trpA (U9J35_13270); tryptophan synthase beta chain: trpB (U9J35_13275).

Glyoxylate cycle (module M00012, complete in this genome):
1) Acetyl-CoA + Oxaloacetate <=> Citrate. Citrate + CoA <=> Acetyl-CoA + H2O + Oxaloacetate (R00351, EC 2.3.3.1, 2.3.3.5). Catalysed by citrate synthase: U9J35_11460; 2-methylcitrate synthase: citZ (U9J35_16690).
2) Citrate <=> cis-Aconitate. Citrate <=> cis-Aconitate + H2O (R01325, EC 4.2.1.3). Catalysed by aconitate hydratase A / 2-methylisocitrate dehydratase: acnA (U9J35_12105).
3) cis-Aconitate <=> Isocitrate. Isocitrate <=> cis-Aconitate + H2O (R01900, EC 4.2.1.3). Catalysed by aconitate hydratase A / 2-methylisocitrate dehydratase: acnA.
4) Isocitrate <=> Glyoxylate. Isocitrate <=> Succinate + Glyoxylate (R00479, EC 4.1.3.1). Catalysed by isocitrate/methylisocitrate lyase: aceA (U9J35_01845).
5) Acetyl-CoA + Glyoxylate <=> (S)-Malate. (S)-Malate + CoA <=> Acetyl-CoA + H2O + Glyoxylate (R00472, EC 2.3.3.9). Catalysed by malate synthase: aceB (U9J35_01840).
6) (S)-Malate <=> Oxaloacetate. (S)-Malate + NAD+ <=> Oxaloacetate + NADH + H+ (R00342, EC 1.1.1.37). Catalysed by malate dehydrogenase: mdh (U9J35_16680).

Threonine biosynthesis, aspartate => homoserine => threonine (module M00018, complete in this genome):
1) L-Aspartate <=> 4-Phospho-L-aspartate. ATP + L-Aspartate <=> ADP + 4-Phospho-L-aspartate (R00480, EC 2.7.2.4). Catalysed by aspartate kinase: dapG (U9J35_10150), U9J35_16420, U9J35_19450, U9J35_19515.
2) 4-Phospho-L-aspartate <=> L-Aspartate 4-semialdehyde. L-Aspartate 4-semialdehyde + Orthophosphate + NADP+ <=> 4-Phospho-L-aspartate + NADPH + H+ (R02291, EC 1.2.1.11). Catalysed by aspartate-semialdehyde dehydrogenase: asd (U9J35_10145).
3) L-Aspartate 4-semialdehyde <=> L-Homoserine. L-Homoserine + NAD+ <=> L-Aspartate 4-semialdehyde + NADH + H+ (R01773, EC 1.1.1.3). Catalysed by homoserine dehydrogenase: U9J35_02435, U9J35_19520. Alternatively: L-Homoserine + NADP+ <=> L-Aspartate 4-semialdehyde + NADPH + H+ (R01775, EC 1.1.1.3). Catalysed by homoserine dehydrogenase: U9J35_02435, U9J35_19520.
4) L-Homoserine <=> O-Phospho-L-homoserine. ATP + L-Homoserine <=> ADP + O-Phospho-L-homoserine (R01771, EC 2.7.1.39). Catalysed by homoserine kinase: thrB (U9J35_02445).
5) O-Phospho-L-homoserine <=> L-Threonine. O-Phospho-L-homoserine + H2O <=> L-Threonine + Orthophosphate (R01466, EC 4.2.3.1). Catalysed by threonine synthase: thrC (U9J35_02440).

Pantothenate biosynthesis, valine/L-aspartate => pantothenate (module M00119, complete in this genome):
1) L-Valine <=> 3-Methyl-2-oxobutanoic acid. Reaction R01214 (ilvE), as in step 5 of module M00019.
2) 3-Methyl-2-oxobutanoic acid <=> 2-Dehydropantoate. 5,10-Methylenetetrahydrofolate + 3-Methyl-2-oxobutanoic acid + H2O <=> Tetrahydrofolate + 2-Dehydropantoate (R01226, EC 2.1.2.11). Catalysed by 3-methyl-2-oxobutanoate hydroxymethyltransferase: panB (U9J35_14085).
3) 2-Dehydropantoate <=> (R)-Pantoate. (R)-Pantoate + NADP+ <=> 2-Dehydropantoate + NADPH + H+ (R02472, EC 1.1.1.169). Catalysed by 2-dehydropantoate 2-reductase: U9J35_06190, U9J35_09370.
4) New starting compound: L-Aspartate <=> beta-Alanine. L-Aspartate <=> beta-Alanine + CO2 (R00489, EC 4.1.1.11). Catalysed by aspartate 1-decarboxylase: panD (U9J35_14075).
5) (R)-Pantoate + beta-Alanine <=> Pantothenate. ATP + (R)-Pantoate + beta-Alanine <=> AMP + Diphosphate + Pantothenate (R02473, EC 6.3.2.1). Catalysed by pantoate--beta-alanine ligase: panC (U9J35_14080).

Leucine biosynthesis, 2-oxoisovalerate => 2-oxoisocaproate (module M00432, complete in this genome):
1) 3-Methyl-2-oxobutanoic acid + Acetyl-CoA <=> alpha-Isopropylmalate. alpha-Isopropylmalate + CoA <=> Acetyl-CoA + 3-Methyl-2-oxobutanoic acid + H2O (R01213, EC 2.3.3.13). Catalysed by 2-isopropylmalate synthase: U9J35_02410.
2) alpha-Isopropylmalate <=> (2R,3S)-3-Isopropylmalate. alpha-Isopropylmalate <=> 2-Isopropylmaleate + H2O (R03968, EC 4.2.1.33). Catalysed by 3-isopropylmalate/(R)-2-methylmalate dehydratase large subunit: leuC (U9J35_02420); 3-isopropylmalate/(R)-2-methylmalate dehydratase small subunit: leuD (U9J35_02425). Then: (2R,3S)-3-Isopropylmalate <=> 2-Isopropylmaleate + H2O (R04001, EC 4.2.1.33). Catalysed by 3-isopropylmalate/(R)-2-methylmalate dehydratase large subunit: leuC; 3-isopropylmalate/(R)-2-methylmalate dehydratase small subunit: leuD.
3) (2R,3S)-3-Isopropylmalate => 4-Methyl-2-oxopentanoate. (2R,3S)-3-Isopropylmalate + NAD+ <=> (2S)-2-Isopropyl-3-oxosuccinate + NADH + H+ (R04426, EC 1.1.1.85). Catalysed by 3-isopropylmalate dehydrogenase: leuB (U9J35_02415). Then: 4-Methyl-2-oxopentanoate + CO2 <=> (2S)-2-Isopropyl-3-oxosuccinate (R01652). Non-enzymatic.

dTDP-L-Rha biosynthesis, Glc-1P => dTDP-L-Rha (module M00793, complete in this genome):
1) D-Glucose 1-phosphate <=> dTDP-glucose. dTTP + D-Glucose 1-phosphate <=> Diphosphate + dTDP-glucose (R02328, EC 2.7.7.24). Catalysed by glucose-1-phosphate thymidylyltransferase: rfbA (U9J35_21080).
2) dTDP-glucose <=> dTDP-4-oxo-6-deoxy-D-glucose. dTDP-glucose <=> dTDP-4-oxo-6-deoxy-D-glucose + H2O (R06513, EC 4.2.1.46). Catalysed by dTDP-glucose 4,6-dehydratase: rfbB (U9J35_21065).
3) dTDP-4-oxo-6-deoxy-D-glucose <=> dTDP-4-dehydro-beta-L-rhamnose (R06514, EC 5.1.3.13). Catalysed by dTDP-4-dehydrorhamnose 3,5-epimerase: rfbC (U9J35_21075).
4) dTDP-4-dehydro-beta-L-rhamnose <=> dTDP-L-rhamnose. dTDP-L-rhamnose + NADP+ <=> dTDP-4-dehydro-beta-L-rhamnose + NADPH + H+ (R02777, EC 1.1.1.133). Catalysed by dTDP-4-dehydrorhamnose reductase: U9J35_10340, rfbD (U9J35_21070).

C10-C20 isoprenoid biosynthesis, bacteria (module M00364, complete in this genome):
1) Dimethylallyl diphosphate + Isopentenyl diphosphate <=> Geranyl diphosphate. Dimethylallyl diphosphate + Isopentenyl diphosphate <=> Diphosphate + Geranyl diphosphate (R01658, EC 2.5.1.1). Catalysed by geranylgeranyl diphosphate synthase, type II: U9J35_14950.
2) Geranyl diphosphate + Isopentenyl diphosphate <=> trans,trans-Farnesyl diphosphate. Geranyl diphosphate + Isopentenyl diphosphate <=> Diphosphate + trans,trans-Farnesyl diphosphate (R02003, EC 2.5.1.10). Catalysed by geranylgeranyl diphosphate synthase, type II: U9J35_14950.
3) trans,trans-Farnesyl diphosphate + Isopentenyl diphosphate <=> Geranylgeranyl diphosphate. trans,trans-Farnesyl diphosphate + Isopentenyl diphosphate <=> Diphosphate + Geranylgeranyl diphosphate (R02061, EC 2.5.1.29). Catalysed by geranylgeranyl diphosphate synthase, type II: U9J35_14950.

Cysteine biosynthesis, serine => cysteine (module M00021, complete in this genome):
1) L-Serine <=> O-Acetyl-L-serine. L-Serine + Acetyl-CoA <=> O-Acetyl-L-serine + CoA (R00586, EC 2.3.1.30). Catalysed by serine O-acetyltransferase: cysE (U9J35_00625), U9J35_20460.
2) O-Acetyl-L-serine + Hydrogen sulfide <=> L-Cysteine. O-Acetyl-L-serine + Hydrogen sulfide <=> L-Cysteine + Acetate (R00897, EC 2.5.1.47). Catalysed by cysteine synthase: cysK (U9J35_00455), cysK (U9J35_17970).

Heme biosynthesis, plants and bacteria, glutamate => heme (module M00121, partly present):
1) L-Glutamate <=> L-Glutamyl-tRNA(Glu). Reaction R05578. No gene is listed for this step.
2) L-Glutamyl-tRNA(Glu) <=> (S)-4-Amino-5-oxopentanoate. Reaction R04109 (hemA), as in step 1 of module M00846.
3) (S)-4-Amino-5-oxopentanoate <=> 5-Aminolevulinate. Reaction R02272 (U9J35_06775, hemL), as in step 2 of module M00846.
4) 5-Aminolevulinate <=> Porphobilinogen. Reaction R00036 (hemB), as in step 3 of module M00846.
5) Porphobilinogen <=> Hydroxymethylbilane. Reaction R00084 (hemC), as in step 4 of module M00846.
6) Hydroxymethylbilane <=> Uroporphyrinogen III. Reaction R03165 (U9J35_16280), as in step 5 of module M00846.
7) Uroporphyrinogen III <=> Coproporphyrinogen III. Uroporphyrinogen III <=> Coproporphyrinogen III + 4 CO2 (R03197, EC 4.1.1.37). Catalysed by uroporphyrinogen decarboxylase: hemE (U9J35_07725).
8) Coproporphyrinogen III <=> Protoporphyrinogen IX. Coproporphyrinogen III + 2 S-Adenosyl-L-methionine <=> Protoporphyrinogen IX + 2 CO2 + 2 L-Methionine + 2 5'-Deoxyadenosine (R06895, EC 1.3.98.3). Catalysed by oxygen-independent coproporphyrinogen III oxidase: U9J35_07550, hemW (U9J35_15595).
9) Protoporphyrinogen IX <=> Protoporphyrin. Protoporphyrinogen IX + 3 Oxygen <=> Protoporphyrin + 3 Hydrogen peroxide (R03222, EC 1.3.3.4). Catalysed by protoporphyrinogen/coproporphyrinogen III oxidase: hemY (U9J35_07735), U9J35_11340.
10) Protoporphyrin <=> Heme. Protoporphyrin + Fe2+ <=> Heme + 2 H+ (R00310, EC 4.98.1.1). Catalysed by protoporphyrin/coproporphyrin ferrochelatase: hemH (U9J35_07730).

Lysine biosynthesis, DAP aminotransferase pathway, aspartate => lysine (module M00527, partly present):
1) L-Aspartate <=> 4-Phospho-L-aspartate. Reaction R00480 (dapG, U9J35_16420, U9J35_19450, U9J35_19515), as in step 1 of module M00018.
2) 4-Phospho-L-aspartate <=> L-Aspartate 4-semialdehyde. Reaction R02291 (asd), as in step 2 of module M00018.
